# Polyketide sugar unit biosynthesis - Salmonella enterica subsp. enterica serovar Typhimurium U288
KEGG pathway setu00523
Organism: Salmonella enterica subsp. enterica serovar Typhimurium U288 (Prokaryotes > Bacteria > Enterobacteria > Salmonella)
Projected from a reference pathway through KEGG orthologs, so not all of it need apply to this organism.
Only part of this genome's gene assignments is listed here.
Class: Metabolism > Metabolism of terpenoids and polyketides

dTDP-L-Rha biosynthesis, Glc-1P => dTDP-L-Rha (module M00793, complete in this genome):
(1) D-Glucose 1-phosphate => dTDP-glucose. dTTP + D-Glucose 1-phosphate <=> Diphosphate + dTDP-glucose (R02328, EC 2.7.7.24). Catalysed by glucose-1-phosphate thymidylyltransferase: STU288_06860.
(2) dTDP-glucose => dTDP-4-oxo-6-deoxy-D-glucose. dTDP-glucose <=> dTDP-4-oxo-6-deoxy-D-glucose + H2O (R06513, EC 4.2.1.46). Catalysed by dTDP-glucose 4,6-dehydratase: STU288_06870, STU288_19795.
(3) dTDP-4-oxo-6-deoxy-D-glucose <=> dTDP-4-dehydro-beta-L-rhamnose (R06514, EC 5.1.3.13). Catalysed by dTDP-4-dehydrorhamnose 3,5-epimerase: STU288_06855.
(4) dTDP-4-dehydro-beta-L-rhamnose => dTDP-L-rhamnose. dTDP-L-rhamnose + NADP+ <=> dTDP-4-dehydro-beta-L-rhamnose + NADPH + H+ (R02777, EC 1.1.1.133). Catalysed by dTDP-4-dehydrorhamnose reductase: STU288_06865.

Modules complete in this genome:
* dTDP-L-Rha biosynthesis, Glc-1P => dTDP-L-Rha (M00793)
